Generated by homology with MetaCyc database (JunGeng/Microbiota-D3): xyloglucan degradation II (exoglucanase)
Organism: Lachnospiraceae bacterium
3 reactions and 11 genes.

- isoprimeverose + H2O → D-Glucose + alpha-D-xylopyranose in the system. isoprimeverose alpha-xylosidase (EC 3.2.1.177), encoded by WP_009251116.1 or WP_009253053.1 or WP_009253082.1 or WP_009254106.1 or WP_009254839.1 or WP_009255153.1 or WP_009256265.1 or WP_009256346.1 or WP_009256530.1 or WP_120095885.1. PMID 11523897.
- XLFG xyloglucan oligosaccharide + H2O → XLLG xyloglucan oligosaccharide + L-Fucose in the system. XLFG alpha fucosidase (EC 3.2.1.51), encoded by WP_009254916.1.
- XXFG xyloglucan oligosaccharide + H2O → XXLG xyloglucan oligosaccharide + L-Fucose in the system. XXFG alpha-fucosidase;XXFG alpha fucosidase (EC 3.2.1.51), encoded by WP_009254916.1.

Genes: WP_009251116.1, WP_009253053.1, WP_009253082.1, WP_009254106.1, WP_009254839.1, WP_009255153.1, WP_009256265.1, WP_009256346.1, WP_009256530.1, WP_120095885.1, WP_009254916.1